AGORA2 Escherichia coli KTE200: Drug metabolism
Organism: Escherichia coli KTE200
185 reactions and 4 genes.

1. 1-hydroxy S-ibuprofen beta-glucuronidase
   1-hydroxy S-ibuprofen-glucuronide + H2O → 1-hydroxy S-ibuprofen + D-glucuronate + H+  (cytosol)
   Genes: 1181746.3.2168_56.peg

2. 1-OH-midazolam-glucuronide beta-glucuronidase
   1-OH-midazolam-glucuronide + H2O → 1-OH-midazolam + D-glucuronate  (cytosol)
   Genes: 1181746.3.2168_56.peg

3. 2-hydroxy-atorvastatin-acyl-glucuronide beta-glucuronidase
   2-hydroxy-atorvastatin-acyl-glucuronide + H2O → 2-hydroxy-atorvastatin-acid / ortho-hydroxy-atorvastatin acid + D-glucuronate + H+  (cytosol)
   Genes: 1181746.3.2168_56.peg

4. 2-hydroxy-atorvastatin-lactone-glucuronide beta-glucuronidase
   2-hydroxy-atorvastatin-lactone-glucuronide + H2O → 2-hydroxy-atorvastatin-lactone / ortho-hydroxy-atorvastatin lactone + D-glucuronate  (cytosol)
   Genes: 1181746.3.2168_56.peg

5. 2-hydroxy-S-ibuprofen beta-glucuronidase
   2-hydroxy S-ibuprofen-glucuronide + H2O → 2-hydroxy-S-ibuprofen + D-glucuronate + H+  (cytosol)
   Genes: 1181746.3.2168_56.peg

6. 2-Hydroxy Carbamazepine Glucuronide beta-glucuronidase
   2-Hydroxy Carbamazepine Glucuronide + H2O → 2-Hydroxycarbamazepine + D-glucuronate  (cytosol)
   Genes: 1181746.3.2168_56.peg

7. 2-Hydroxymetronidazole Glucuronide beta-glucuronidase
   2-Hydroxymetronidazole Glucuronide + H2O → 2-Hydroxymetronidazole + D-glucuronate  (cytosol)
   Genes: 1181746.3.2168_56.peg

8. 3-hydroxy S-ibuprofen beta-glucuronidase
   3-hydroxy S-ibuprofen-glucuronide + H2O → 3-hydroxy S-ibuprofen + D-glucuronate + H+  (cytosol)
   Genes: 1181746.3.2168_56.peg

9. 3-Hydroxy Carbamazepine Glucuronide beta-glucuronidase
   3-Hydroxy Carbamazepine Glucuronide + H2O → 3-Hydroxycarbamazepine + D-glucuronate  (cytosol)
   Genes: 1181746.3.2168_56.peg

10. 3-Hydroxydesloratadine Glucuronide beta-glucuronidase
   3-Hydroxydesloratadine Glucuronide + H2O → 3-Hydroxydesloratadine + D-glucuronate  (cytosol)
   Genes: 1181746.3.2168_56.peg

11. 3-Hydroxy N-Desethylamiodarone Glucuronide (3-Hydroxy_MDEA_Glc) (M15) beta-glucuronidase
   3-Hydroxy N-Desethylamiodarone Glucuronide (3-Hydroxy_MDEA_Glc) (M15) + H2O → 3-Hydroxy N-Desethylamiodarone (3-Hydroxy_MDEA) (M8) + D-glucuronate  (cytosol)
   Genes: 1181746.3.2168_56.peg

12. 3-Hydroxymorphinan O-Glucuronide beta-glucuronidase
   3-Hydroxymorphinan O-Glucuronide + H2O → 3-Hydroxymorphinan + D-glucuronate  (cytosol)
   Genes: 1181746.3.2168_56.peg

13. 4-Dehydroxytempol 1-O-Glucuronide beta-glucuronidase
   4-Dehydroxytempol 1-O-Glucuronide + H2O → 4-Dehydroxytempol + D-glucuronate + H+  (cytosol)
   Genes: 1181746.3.2168_56.peg

14. 4-OH-midazolam-glucuronide beta-glucuronidase
   4-OH-midazolam-glucuronide + H2O → 4-OH-midazolam + D-glucuronate  (cytosol)
   Genes: 1181746.3.2168_56.peg

15. 4-Hydroxydiclofenac Glucuronide beta-glucuronidase
   4-Hydroxydiclofenac Glucuronide + H2O → 4-Hydroxydiclofenac + D-glucuronate + H+  (cytosol)
   Genes: 1181746.3.2168_56.peg

16. 4-Hydroxybenzyl Ketoprofen Glucuronide beta-glucuronidase
   4-Hydroxybenzyl Ketoprofen Glucuronide + H2O → 4-Hydroxybenzyl Ketoprofen + D-glucuronate + H+  (cytosol)
   Genes: 1181746.3.2168_56.peg

17. 4-Hydroxy Levamisole Glucuronide beta-glucuronidase
   4-Hydroxy Levamisole Glucuronide + H2O → 4-Hydroxy Levamisole (M1) + D-glucuronate  (cytosol)
   Genes: 1181746.3.2168_56.peg

18. 4-Hydroxymethamphetamine Glucuronide beta-glucuronidase
   4-Hydroxymethamphetamine Glucuronide + H2O → 4-Hydroxymethamphetamine + D-glucuronate + H+  (cytosol)
   Genes: 1181746.3.2168_56.peg

19. 4-Hydroxypropranolol Glucuronide beta-glucuronidase
   4-Hydroxypropranolol Glucuronide + H2O → 4-Hydroxypropanolol + D-glucuronate  (cytosol)
   Genes: 1181746.3.2168_56.peg

20. 4-Hydroxy Triazolam Glucuronide beta-glucuronidase
   4-Hydroxy Triazolam Glucuronide + H2O → 4-Hydroxytriazolam + D-glucuronate  (cytosol)
   Genes: 1181746.3.2168_56.peg

21. 4-Hydroxyvoriconazole Glucuronide beta-glucuronidase
   4-Hydroxyvoriconazole Glucuronide + H2O → 4-Hydroxyvoriconazole + D-glucuronate + H+  (cytosol)
   Genes: 1181746.3.2168_56.peg

22. Dihydrouracil Dehydrogenase (NADP) (5,6-dihydro-fluorouracil)
   5,6-Dihydro-5-fluorouracil + NADP+ ⇌ 5-Fluorouracil + H+ + NADPH  (cytosol)
   Genes: 1181746.3.2738_36.peg

23. 5-hydroxy-fluvastatin-glucuronide beta-glucuronidase
   5-hydroxy-fluvastatin-glucuronide + H2O → 5-hydroxy-fluvastatin + D-glucuronate  (cytosol)
   Genes: 1181746.3.2168_56.peg

24. 5-Hydroxy-Sulfapyridine-O-Glucuronide beta-glucuronidase
   5-Hydroxy-Sulfapyridine-O-Glucuronide + H2O → 5-Hydroxy-Sulfapyridine + D-glucuronate + H+  (cytosol)
   Genes: 1181746.3.2168_56.peg

25. 6-beta-OH-gliclazide-glucuronide beta-glucuronidase
   6-beta-OH-gliclazide-glucuronide + H2O → 6-beta-OH-gliclazide + D-glucuronate  (cytosol)
   Genes: 1181746.3.2168_56.peg

26. 6-hydroxy-fluvastatin-glucuronide beta-glucuronidase
   6-hydroxy-fluvastatin-glucuronide + H2O → 6-hydroxy-fluvastatin + D-glucuronate  (cytosol)
   Genes: 1181746.3.2168_56.peg

27. 7-beta-OH-gliclazide beta-glucuronidase
   7-beta-OH-gliclazide-glucuronide + H2O → 7-beta-OH-gliclazide + D-glucuronate  (cytosol)
   Genes: 1181746.3.2168_56.peg

28. 7-hydroxy-Efavirenz Glucuronide beta-glucuronidase
   7-hydroxy-Efavirenz Glucuronide + H2O → 7-hydroxy-Efavirenz + D-glucuronate + H+  (cytosol)
   Genes: 1181746.3.2168_56.peg

29. 8 14-Dihydroxyefavirenz Glucuronide beta-glucuronidase
   8,14-Dihydroxyefavirenz Glucuronide + H2O → 8,14-Dihydroxyefavirenz + D-glucuronate + H+  (cytosol)
   Genes: 1181746.3.2168_56.peg

30. 8-hydroxy-Efavirenz Glucuronide beta-glucuronidase
   8-hydroxy-Efavirenz Glucuronide + H2O → 8-hydroxy-Efavirenz + D-glucuronate + H+  (cytosol)
   Genes: 1181746.3.2168_56.peg

31. 5-aminosalicylic acid acetylation
   5-Aminosalicylic Acid (Mesalamine) + Acetyl-CoA → N-Acetyl-5-Aminosalicylic Acid + CoA  (cytosol)
   Genes: 1181746.3.1974_48.peg

32. Acetaminophen glucuronide beta-glucuronidase
   Acetaminophen glucuronide + H2O → acetaminophen/ paracetamol + D-glucuronate  (cytosol)
   Genes: 1181746.3.2168_56.peg

33. Acetaminophen Glucuronide beta-glucuronidase
   Acetaminophen Glucuronide + H2O → acetaminophen/ paracetamol + D-glucuronate  (cytosol)
   Genes: 1181746.3.2168_56.peg

34. Acetyl 4-Aminobenzoylglycine Glucuronide beta-glucuronidase
   Acetyl 4-Aminobenzoylglycine Glucuronide + H2O → Acetyl 4-Aminobenzoylglycine + D-glucuronate  (cytosol)
   Genes: 1181746.3.2168_56.peg

35. Glycerone Phosphate Phosphohydrolase (Fostamatinib), periplasmatic
   O2 [periplasm] + R788 (Fostamatinib) [periplasm] → CO2 [periplasm] + H+ [cytosol] + phosphate [cytosol] + R406 [periplasm]

36. 4-Hydroxyalprazolam Glucuronide beta-glucuronidase
   4-Hydroxyalprazolam Glucuronide + H2O → 4-Hydroxyalprazolam + D-glucuronate  (cytosol)
   Genes: 1181746.3.2168_56.peg

37. Alpha-Hydroxyalprazolam Glucuronide beta-glucuronidase
   Alpha-Hydroxyalprazolam Glucuronide + H2O → Alpha-Hydroxyalprazolam + D-glucuronate  (cytosol)
   Genes: 1181746.3.2168_56.peg

38. Desmethylalfentanil Glucuronide (AM14 Glucuronide) beta-glucuronidase
   Desmethylalfentanil Glucuronide (AM14 Glucuronide) + H2O → Desmethylalfentanil (AM14) + D-glucuronate + H+  (cytosol)
   Genes: 1181746.3.2168_56.peg

39. AM1c-glucuronide (cyclosporine) beta-glucuronidase
   AM1c-glucuronide (cyclosporine) + H2O → AM1c (cyclosporine) + D-glucuronate  (cytosol)
   Genes: 1181746.3.2168_56.peg

40. N-(4-Hydroxyphenyl)Propanamide Glucuronide (AM5 Glucuronide) beta-glucuronidase
   N-(4-Hydroxyphenyl)Propanamide Glucuronide (AM5 Glucuronide) + H2O → N-(4-Hydroxyphenyl)Propanamide (AM5) + D-glucuronate + H+  (cytosol)
   Genes: 1181746.3.2168_56.peg

41. Desmethylnoralfentanil Glucuronide (AM6 Glucuronide) beta-glucuronidase
   Desmethylnoralfentanil Glucuronide (AM6 Glucuronide) + H2O → Desmethylnoralfentanil (AM6) + D-glucuronate + H+  (cytosol)
   Genes: 1181746.3.2168_56.peg

42. Carboxylamiodarone Glucuronide (M19) beta-glucuronidase
   Carboxylamiodarone Glucuronide (M19) + H2O → Carboxylamiodarone (M12) + D-glucuronate + H+  (cytosol)
   Genes: 1181746.3.2168_56.peg

43. Amiodarone Glucuronide (M16) beta-glucuronidase
   Amiodarone Glucuronide (M16) + H2O → Amiodarone + D-glucuronate + H+  (cytosol)
   Genes: 1181746.3.2168_56.peg

44. Amantadine M6 Glucuronide beta-glucuronidase
   Amantadine M6 Glucuronide + H2O → Oxidation Product Of M3 M6 + D-glucuronate  (cytosol)
   Genes: 1181746.3.2168_56.peg

45. 4-Aminobenzoylglycine Glucuronide beta-glucuronidase
   4-Aminobenzoylglycine Glucuronide + H2O → 4-Aminobenzoylglycine + D-glucuronate  (cytosol)
   Genes: 1181746.3.2168_56.peg

46. atorvastatin-acyl-glucuronide / G2 beta-glucuronidase
   atorvastatin-acyl-glucuronide / G2 → atorvastatin-lactone + D-glucuronate  (cytosol)
   Genes: 1181746.3.2168_56.peg

47. atorvastatin-ether-glucuronide -G1 beta-glucuronidase
   atorvastatin-ether-glucuronide -G1 + 2 H2O → atorvastatin-acid + 2 D-glucuronate  (cytosol)
   Genes: 1181746.3.2168_56.peg

48. atorvastatin-lactone-ether-glucuronide / G3 beta-glucuronidase
   atorvastatin-lactone-ether-glucuronide / G3 + H2O → atorvastatin-lactone + D-glucuronate  (cytosol)
   Genes: 1181746.3.2168_56.peg

49. Bis-(P-Hydroxy-Phenyl)-Pyridyl-2-Methane Glucuronide beta-glucuronidase
   Bis-(P-Hydroxy-Phenyl)-Pyridyl-2-Methane Glucuronide + H2O → (Bis-(P-Hydroxyphenyl)-Pyridyl-2-Methane + D-glucuronate + H+  (cytosol)
   Genes: 1181746.3.2168_56.peg

50. BILR M10 beta-glucuronidase
   BILR M10 + H2O → BILR 355 + D-glucuronate + H+  (cytosol)
   Genes: 1181746.3.2168_56.peg

51. BILR M12 beta-glucuronidase
   BILR M12 + H2O → BILR M7 + D-glucuronate + H+  (cytosol)
   Genes: 1181746.3.2168_56.peg

52. BILR M15 beta-glucuronidase
   BILR M15 + H2O → BILR M14 + D-glucuronate + H+  (cytosol)
   Genes: 1181746.3.2168_56.peg

53. BILR M16 beta-glucuronidase
   BILR M16 + H2O → BILR 355 + D-glucuronate + H+  (cytosol)
   Genes: 1181746.3.2168_56.peg

54. Bosentan Glucuronide beta-glucuronidase
   Bosentan Glucuronide + H2O → Bosentan + D-glucuronate + H+  (cytosol)
   Genes: 1181746.3.2168_56.peg

55. Benzoic Acid Glucuronide beta-glucuronidase
   Benzoic Acid Glucuronide + H2O → benzoate + D-glucuronate + H+  (cytosol)
   Genes: 1181746.3.2168_56.peg

56. Chloramphenicol Microbiota nitroreduction, periplasmatic
   Chloramphenicol [periplasm] + H+ [cytosol] + NADPH [cytosol] ⇌ H2O [cytosol] + NADP+ [cytosol] + Nitrosochloramphenicol [periplasm]

57. S-carboxy ibuprofen beta-glucuronidase
   S-carboxy ibuprofen glucuronide + H2O → S-carboxy ibuprofen + D-glucuronate + H+  (cytosol)
   Genes: 1181746.3.2168_56.peg

58. Carbamazepine Glucuronide beta-glucuronidase
   Carbamazepine Glucuronide + H2O → Carbamazepine + D-glucuronate  (cytosol)
   Genes: 1181746.3.2168_56.peg

59. Cytochrome Cbb3 oxidase (Ubiquinol), periplasmatic
   4 H+ [cytosol] + 0.5 O2 [cytosol] + Ubiquinol-8 [cytosol] → H2O [cytosol] + 4 H+ [periplasm] + Ubiquinone-8 [cytosol]

60. CD6168 Glucuronide beta-glucuronidase
   CD6168 Glucuronide + H2O → CD6168 + D-glucuronate + 2 H+  (cytosol)
   Genes: 1181746.3.2168_56.peg

61. Chloramphenicol 3-Glucuronide beta-glucuronidase
   Chloramphenicol 3-Glucuronide + H2O → Chloramphenicol + D-glucuronate  (cytosol)
   Genes: 1181746.3.2168_56.peg

62. Carboxycelecoxib Glucuronide beta-glucuronidase
   Carboxycelecoxib Glucuronide + H2O → Carboxycelecoxib + D-glucuronate + H+  (cytosol)
   Genes: 1181746.3.2168_56.peg

63. Celecoxib Glucuronide beta-glucuronidase
   Celecoxib Glucuronide + H2O → Celecoxib + D-glucuronate  (cytosol)
   Genes: 1181746.3.2168_56.peg

64. Clopidogrel Acyl-Beta-D-Glucuronide beta-glucuronidase
   Clopidogrel Acyl-Beta-D-Glucuronide + H2O → Clopidogrel Carboxylic Acid + D-glucuronate  (cytosol)
   Genes: 1181746.3.2168_56.peg

65. cerivastatin-M1-glucuronide beta-glucuronidase
   cerivastatin-M1-glucuronide + H2O → cerivastatin-M1 + D-glucuronate  (cytosol)
   Genes: 1181746.3.2168_56.peg

66. cerivastatin-M23-glucuronide beta-glucuronidase
   cerivastatin-M23-glucuronide + H2O → cerivastatin-M23 + D-glucuronate  (cytosol)
   Genes: 1181746.3.2168_56.peg

67. Clonazepam Microbiota nitroreduction, periplasmatic
   Clonazepam [periplasm] + 3 H+ [cytosol] + 3 NADPH [cytosol] ⇌ 7-Aminoclonazepam [periplasm] + 2 H2O [cytosol] + 3 NADP+ [cytosol]

68. Deaminated Amiodarone Glucuronide (M14) beta-glucuronidase
   Deaminated Amiodarone Glucuronide (M14) + H2O → Deaminated Amiodarone (M5) + D-glucuronate  (cytosol)
   Genes: 1181746.3.2168_56.peg

69. Diclofenac Acyl Glucuronide beta-glucuronidase
   Diclofenac Acyl Glucuronide + H2O → Diclofenac + D-glucuronate + H+  (cytosol)
   Genes: 1181746.3.2168_56.peg

70. Di-N-Desethylamiodarone Glucuronide Conjugate (DDEA_Glc) beta-glucuronidase
   Di-N-Desethylamiodarone Glucuronide Conjugate (DDEA_Glc) + H2O → Di-N-Desethylamiodarone (DDEA) + D-glucuronate  (cytosol)
   Genes: 1181746.3.2168_56.peg

71. Desmethylastemozole Glucuronide beta-glucuronidase
   Desmethylastemozole Glucuronide + H2O → Desmethylastemizole + D-glucuronate  (cytosol)
   Genes: 1181746.3.2168_56.peg

72. Digoxin 16-Glucuronide beta-glucuronidase
   Digoxin 16-Glucuronide + H2O → Digoxin + D-glucuronate + H+  (cytosol)
   Genes: 1181746.3.2168_56.peg

73. Deleobuvir Glucuronide beta-glucuronidase
   Deleobuvir Glucuronide + H2O → Deleobuvir + D-glucuronate + 2 H+  (cytosol)
   Genes: 1181746.3.2168_56.peg

74. Donepezil Metabolite M11 beta-glucuronidase
   Donepezil Metabolite M11 + H2O → 6-O-Desmethyldonepezil + D-glucuronate  (cytosol)
   Genes: 1181746.3.2168_56.peg

75. Donepezil Metabolite M12 beta-glucuronidase
   Donepezil Metabolite M12 + H2O → 5-O-Desmethyl Donepezil + D-glucuronate  (cytosol)
   Genes: 1181746.3.2168_56.peg

76. Donepezil Metabolite M13 beta-glucuronidase
   Donepezil Metabolite M13 + H2O → Donepezil Metabolite M9 + D-glucuronate  (cytosol)
   Genes: 1181746.3.2168_56.peg

77. Donepezil Metabolite M14 beta-glucuronidase
   Donepezil Metabolite M14 + H2O → Donepezil Metabolite M9 + D-glucuronate  (cytosol)
   Genes: 1181746.3.2168_56.peg

78. Etravarine Dihydroxylated Glucuronide beta-glucuronidase
   Etravarine Dihydroxylated Glucuronide + H2O → Etravarine Dihydroxylated (M4, M5, M6) + D-glucuronate + H+  (cytosol)
   Genes: 1181746.3.2168_56.peg

79. Dihydroxyvoriconazole Glucuronide beta-glucuronidase
   Dihydroxyvoriconazole Glucuronide + H2O → Dihydroxyvoriconazole + D-glucuronate + H+  (cytosol)
   Genes: 1181746.3.2168_56.peg

80. Dextrorphan O-Glucuronide beta-glucuronidase
   Dextrorphan O-Glucuronide + H2O → Dextrorphan + D-glucuronate + H+  (cytosol)
   Genes: 1181746.3.2168_56.peg

81. Efavirenz Glucuronide beta-glucuronidase
   Efavirenz Glucuronide + H2O → Efavirenz + D-glucuronate + H+  (cytosol)
   Genes: 1181746.3.2168_56.peg

82. Eltrombopag Glucuronide (M2) beta-glucuronidase
   Eltrombopag Glucuronide (M2) + H2O → Eltrombopag + D-glucuronate + H+  (cytosol)
   Genes: 1181746.3.2168_56.peg

83. Eltrombopag M4 (Glucuronide Conjugate) beta-glucuronidase
   Eltrombopag M4 (Glucuronide Conjugate) + H2O → D-glucuronate + H+ + Sb_Y (Intermediate Of M4)  (cytosol)
   Genes: 1181746.3.2168_56.peg

84. Estradiol-17-glucuronide beta-glucuronidase
   17beta-estradiol 3-glucosiduronic acid + H2O → Estradiol c + D-glucuronate + H+  (cytosol)
   Genes: 1181746.3.2168_56.peg

85. Estriol-16-glucuronide beta-glucuronidase
   16-Glucuronide-estriol + H2O → Estriol c + D-glucuronate + H+  (cytosol)
   Genes: 1181746.3.2168_56.peg

86. Estrone-3-glucuronide beta-glucuronidase
   estrone 3-glucosiduronic acid + H2O → Estrone cytosol + D-glucuronate + H+  (cytosol)
   Genes: 1181746.3.2168_56.peg

87. Ezetimibe Glucuronide beta-glucuronidase
   Ezetimibe Glucuronide + H2O → Ezetimibe + D-glucuronate  (cytosol)
   Genes: 1181746.3.2168_56.peg

88. Cytosine Deaminase (5-Fluorocytosine)
   5-Fluorocytosine + H2O + H+ → 5-Fluorouracil + Ammonium  (cytosol)
   Genes: 1181746.3.709.peg

89. Cytosine Deaminase (5-Fluorocytosine), periplasmatic
   5-Fluorocytosine + H2O + H+ → 5-Fluorouracil + Ammonium  (periplasm)

90. fluvstatin-glucuronide beta-glucuronidase
   fluvstatin-glucuronide + H2O → fluvastatin + D-glucuronate  (cytosol)
   Genes: 1181746.3.2168_56.peg

91. des-isopropyl-dihydro-fluvastatin-tetranor-glucuronide beta-glucuronidase
   des-isopropyl-dihydro-fluvastatin-tetranor-glucuronide + H2O → des-isopropyl-dihydro-fluvastatin-tetranor + D-glucuronate  (cytosol)
   Genes: 1181746.3.2168_56.peg

92. Galantamine Glucuronide beta-glucuronidase
   Galantamine Glucuronide + H2O → D-glucuronate + Galantamine  (cytosol)
   Genes: 1181746.3.2168_56.peg

93. Gemfibrozil 1-O-Beta-Glucuronide beta-glucuronidase
   Gemfibrozil 1-O-Beta-Glucuronide + H2O → D-glucuronate + Gemfibrozil + H+  (cytosol)
   Genes: 1181746.3.2168_56.peg

94. M3 Glucuronide beta-glucuronidase
   M3 Glucuronide + H2O → D-glucuronate + Gemfibrozil M3 (Benzoic Acid Metabolite) + H+  (cytosol)
   Genes: 1181746.3.2168_56.peg

95. M2 Glucuronide beta-glucuronidase
   M2 Glucuronide + H2O → D-glucuronate + Gemfibrozil M2 (Benzyl Alcohol Metabolite) + H+  (cytosol)
   Genes: 1181746.3.2168_56.peg

96. M1 Glucuronide beta-glucuronidase
   M1 Glucuronide + H2O → D-glucuronate + Gemfibrozil M1 (4-Ring Hydroxylated Metabolite) + H+  (cytosol)
   Genes: 1181746.3.2168_56.peg

97. glucuronide-thiomethyl-acetaminophen conjugate beta-glucuronidase
   glucuronide-thiomethyl-acetaminophen conjugate + H2O → D-glucuronate + thiomethyl-conjugate-acetaminophen  (cytosol)
   Genes: 1181746.3.2168_56.peg

98. H+/K+ Gastric/Non-Gastric P-ATPase And ABC ATPase, periplasmatic, EC 3.6.3.10, 3.6.3.12
   ATP [cytosol] + H2O [cytosol] + potassium [periplasm] → ADP [cytosol] + H+ [periplasm] + potassium [cytosol] + phosphate [cytosol]

99. Hesperetin 3 7-Diglucuronide beta-glucuronidase
   H2O + Hesperetin 3,7-Diglucuronide → D-glucuronate + Hesperetin 7-O-Glucuronide (Aglycone Of Hesperidin)  (cytosol)
   Genes: 1181746.3.2168_56.peg

100. Hesperetin 7-O-Glucuronide (Aglycone Of Hesperidin) beta-glucuronidase
   H2O + Hesperetin 7-O-Glucuronide (Aglycone Of Hesperidin) → D-glucuronate + Hesperetin  (cytosol)
   Genes: 1181746.3.2168_56.peg

101. Hesperetin 3 7-Diglucuronide beta-glucuronidase
   H2O + Hesperetin 3,7-Diglucuronide → D-glucuronate + Hesperetin 3-O-Glucuronide (Aglycone Of Hesperidin)  (cytosol)
   Genes: 1181746.3.2168_56.peg

102. Hesperetin 3-O-Glucuronide (Aglycone Of Hesperidin) beta-glucuronidase
   H2O + Hesperetin 3-O-Glucuronide (Aglycone Of Hesperidin) → D-glucuronate + Hesperetin  (cytosol)
   Genes: 1181746.3.2168_56.peg

103. Hesperetin 3-O-Glucuronide 7-Sulfate beta-glucuronidase
   H2O + Hesperetin 3-O-Glucuronide 7-Sulfate → D-glucuronate + H+ + Hesperetin 7-O-Sulfate  (cytosol)
   Genes: 1181746.3.2168_56.peg

104. Hesperetin 7-O-Glucuronide 3-Sulfate beta-glucuronidase
   H2O + Hesperetin 7-O-Glucuronide 3-Sulfate → D-glucuronate + H+ + Hesperetin 3-O-Sulfate  (cytosol)
   Genes: 1181746.3.2168_56.peg

105. ibuprofen acyl glucuronide beta-glucuronidase
   H2O + ibuprofen acyl glucuronide → D-glucuronate + H+ + ibuprofen-S  (cytosol)
   Genes: 1181746.3.2168_56.peg

106. Indomethacin Glucuronide beta-glucuronidase
   H2O + Indomethacin Glucuronide → D-glucuronate + H+ + Indomethacin  (cytosol)
   Genes: 1181746.3.2168_56.peg

107. Indanyl Glucuronide M1 beta-glucuronidase
   H2O + Indanyl Glucuronide M1 → D-glucuronate + H+ + Indinavir  (cytosol)
   Genes: 1181746.3.2168_56.peg

108. 5-aminosalicylic acid acetylation
   Acetyl-CoA + Isoniazid ⇌ N-Acetylisoniazid + CoA  (cytosol)
   Genes: 1181746.3.1974_48.peg

109. Isosorbide 5-Mononitrate 2-Beta-D-Glucuronide beta-glucuronidase
   H2O + Isosorbide 5-Mononitrate 2-Beta-D-Glucuronide → D-glucuronate + Isosorbide 5-Mononitrate  (cytosol)
   Genes: 1181746.3.2168_56.peg

110. Ketoprofen Glucuronide beta-glucuronidase
   H2O + Ketoprofen Glucuronide → D-glucuronate + H+ + Ketoprofen (2-(3-Benzoylphenyl)Propionic Acid)  (cytosol)
   Genes: 1181746.3.2168_56.peg

111. Losartan-N1-glucuronide beta-glucuronidase
   H2O + Losartan-N1-glucuronide → D-glucuronate + H+ + Losartan  (cytosol)
   Genes: 1181746.3.2168_56.peg

112. Losartan-M4 (glucuronide derivative) beta-glucuronidase
   H2O + Losartan-M4 (glucuronide derivative) → D-glucuronate + H+ + Losartan-E3174/ losartan-M6  (cytosol)
   Genes: 1181746.3.2168_56.peg

113. Losartan-N2-glucuronide / Losartan-M7 beta-glucuronidase
   H2O + Losartan-N2-glucuronide / Losartan-M7 → D-glucuronate + H+ + Losartan  (cytosol)
   Genes: 1181746.3.2168_56.peg

114. Midazolam-glucuronide beta-glucuronidase
   H2O + Midazolam-Glucuronide → D-glucuronate + H+ + Midazolam  (cytosol)
   Genes: 1181746.3.2168_56.peg

115. Midazolam Glucuronide beta-glucuronidase
   H2O + Midazolam Glucuronide → D-glucuronate + Midazolam  (cytosol)
   Genes: 1181746.3.2168_56.peg

116. Misonidazole Glucuronide beta-glucuronidase
   H2O + Misonidazole Glucuronide → D-glucuronate + Misonidazole  (cytosol)
   Genes: 1181746.3.2168_56.peg

117. Morphine 3-Glucuronide beta-glucuronidase
   H2O + Morphine 3-Glucuronide → D-glucuronate + H+ + Morphine  (cytosol)
   Genes: 1181746.3.2168_56.peg

118. Morphine 6-Glucuronide beta-glucuronidase
   H2O + Morphine 6-Glucuronide → D-glucuronate + H+ + Morphine  (cytosol)
   Genes: 1181746.3.2168_56.peg

119. Metronidazole Beta-D-Glucuronide beta-glucuronidase
   H2O + Metronidazole Beta-D-Glucuronide → D-glucuronate + Metronidazole  (cytosol)
   Genes: 1181746.3.2168_56.peg

120. Nisoldipine (M5) Glucuronide beta-glucuronidase
   H2O + Nisoldipine (M5) Glucuronide → D-glucuronate + H+ + Nisoldipine (M5)  (cytosol)
   Genes: 1181746.3.2168_56.peg

121. Norverapamil Glucuronide beta-glucuronidase
   H2O + H+ + Norverapamil Glucuronide → D-glucuronate + Norverapamil  (cytosol)
   Genes: 1181746.3.2168_56.peg

122. beta-glucuronidase reaction product export Norverapamil, periplasmatic
   Norverapamil [cytosol] → Norverapamil [periplasm]

123. Nitrazepam Microbiota nitroreduction, periplasmatic
   3 H+ [periplasm] + 3 NADPH [cytosol] + Nitrazepam, Benzalin, Neozepam [periplasm] ⇌ 7-Amino Nitrozepam [periplasm] + 2 H2O [periplasm] + 3 NADP+ [cytosol]

124. N-Hydroxylated Phenacetin Glucuronide beta-glucuronidase
   N-Hydroxylated Phenacetin Glucuronide + H2O → N-Hydroxylated Phenacetin + D-glucuronate  (cytosol)
   Genes: 1181746.3.2168_56.peg

125. O-Desmethylepigalantamine Glucuronide beta-glucuronidase
   H2O + O-Desmethylepigalantamine Glucuronide → D-glucuronate + O-Desmethylepigalantamine  (cytosol)
   Genes: 1181746.3.2168_56.peg

126. O-Desmethylgalantamine Glucuronide beta-glucuronidase
   H2O + O-Desmethylgalantamine Glucuronide → D-glucuronate + O-Desmethylgalantamine  (cytosol)
   Genes: 1181746.3.2168_56.peg

127. Etravarine Monohydroxylated Glucuronide (M7) beta-glucuronidase
   H2O + Etravarine Monohydroxylated Glucuronide (M7) → D-glucuronate + H+ + Etravarine Monohydroxylated (M1, M2, M3)  (cytosol)
   Genes: 1181746.3.2168_56.peg

128. Phenobarbital O-Glucuronide beta-glucuronidase
   H2O + Phenobarbital O-Glucuronide → D-glucuronate + P-Hydroxyphenobarbital  (cytosol)
   Genes: 1181746.3.2168_56.peg

129. 3-(3-Hydroxyphenyl)Propionate Glucuronide beta-glucuronidase
   H2O + 3-(3-Hydroxyphenyl)Propionate Glucuronide → D-glucuronate + p-hydroxyphenylpropionic acid  (cytosol)
   Genes: 1181746.3.2168_56.peg

130. Phenacetin Glucuronide beta-glucuronidase
   H2O + Phenacetin Glucuronide → N-Hydroxylated Phenacetin + D-glucuronate  (cytosol)
   Genes: 1181746.3.2168_56.peg

131. Probenecid Acyl Beta-D-Glucuronide beta-glucuronidase
   H2O + Probenecid Acyl Beta-D-Glucuronide → D-glucuronate + H+ + Probenecid  (cytosol)
   Genes: 1181746.3.2168_56.peg

132. Prontosil Glucuronide beta-glucuronidase
   H2O + Prontosil Glucuronide → D-glucuronate + Prontosil  (cytosol)
   Genes: 1181746.3.2168_56.peg

133. Propranolol Glucuronide beta-glucuronidase
   H2O + Propranolol Glucuronide → D-glucuronate + Propranolol  (cytosol)
   Genes: 1181746.3.2168_56.peg

134. Paroxetine Mii Glucuronide beta-glucuronidase
   H2O + Paroxetine Mii Glucuronide → D-glucuronate + H+ + Paroxetine Mii  (cytosol)
   Genes: 1181746.3.2168_56.peg

135. Paroxetine Mi Glucuronide beta-glucuronidase
   H2O + Paroxetine Mi Glucuronide → D-glucuronate + H+ + Paroxetine Mi  (cytosol)
   Genes: 1181746.3.2168_56.peg

136. pitavastatin-glucuronide beta-glucuronidase
   2 H2O + pitavastatin-glucuronide → 2 D-glucuronate + 2 H+ + pitavastatin  (cytosol)
   Genes: 1181746.3.2168_56.peg

137. pravastatin glucuronide beta-glucuronidase
   H2O + pravastatin glucuronide → D-glucuronate + pravastatin  (cytosol)
   Genes: 1181746.3.2168_56.peg

138. Lactam N-Glucuronide Of R406 beta-glucuronidase
   H2O + Lactam N-Glucuronide Of R406 → D-glucuronate + H+ + R406  (cytosol)
   Genes: 1181746.3.2168_56.peg

139. Glucuronide R529 beta-glucuronidase
   H2O + Glucuronide R529 → D-glucuronate + H+ + R529  (cytosol)
   Genes: 1181746.3.2168_56.peg

140. Regorafenib-glucuronide beta-glucuronidase
   H2O + regorafenib-N-ß-glucuronide → D-glucuronate + H+ + Regorafenib  (cytosol)
   Genes: 1181746.3.2168_56.peg

141. Repaglinide Acyl-Beta-D-Glucuronide beta-glucuronidase
   H2O + Repaglinide Acyl-Beta-D-Glucuronide → D-glucuronate + H+ + Repaglinide  (cytosol)
   Genes: 1181746.3.2168_56.peg

142. SKF 104557 Carbamyl Glucuronide beta-glucuronidase
   H2O + SKF 104557 Carbamyl Glucuronide → CO2 + D-glucuronate + H+ + SKF 104557 (N-Despropyl Ropinirole)  (cytosol)
   Genes: 1181746.3.2168_56.peg

143. SKF 96990 Glucuronide beta-glucuronidase
   H2O + SKF 96990 Glucuronide → D-glucuronate + SKF 96990  (cytosol)
   Genes: 1181746.3.2168_56.peg

144. SKF 89124 Glucuronide beta-glucuronidase
   H2O + SKF 89124 Glucuronide → D-glucuronate + Hydroxy Ropinirole  (cytosol)
   Genes: 1181746.3.2168_56.peg

145. rosuvastatin-glucuronide beta-glucuronidase
   2 H2O + rosuvastatin-glucuronide → 2 D-glucuronate + 2 H+ + rosuvastatin  (cytosol)
   Genes: 1181746.3.2168_56.peg

146. R-6-Hydroxywarfarin Glucuronate beta-glucuronidase
   R-6-Hydroxywarfarin Glucuronate + H2O → R-6-Hydroxywarfarin + D-glucuronate + 2 H+  (cytosol)
   Genes: 1181746.3.2168_56.peg

147. R-7-Hydroxy Warfarin Glucuronate beta-glucuronidase
   R-7-Hydroxy Warfarin Glucuronate + H2O → R-7-Hydroxywarfarin + D-glucuronate + 2 H+  (cytosol)
   Genes: 1181746.3.2168_56.peg

148. R-8-Hydroxywarfarin Glucuronate beta-glucuronidase
   R-8-Hydroxywarfarin Glucuronate + H2O → R-8-Hydroxywarfarin + D-glucuronate + 2 H+  (cytosol)
   Genes: 1181746.3.2168_56.peg

149. SCH 488128 beta-glucuronidase
   H2O + SCH 488128 → Ezetimibe + D-glucuronate  (cytosol)
   Genes: 1181746.3.2168_56.peg

150. SCH 57871 Glucuronide beta-glucuronidase
   H2O + SCH 57871 Glucuronide → D-glucuronate + SCH 57871  (cytosol)
   Genes: 1181746.3.2168_56.peg

151. Selenate reductase (2-demethylmenaquinone), periplasmatic
   2-Demethylmenaquinol 8 [cytosol] + selenate [periplasm] → 2-Demethylmenaquinone 8 [cytosol] + H2O [periplasm] + selenite [periplasm]

152. Selenate reductase (Menaquinol), periplasmatic
   Menaquinol 8 [cytosol] + selenate [periplasm] → H2O [periplasm] + Menaquinone 8 [cytosol] + selenite [periplasm]

153. Nw 1689 Acyl Glucuronide beta-glucuronidase
   H2O + Nw 1689 Acyl Glucuronide → D-glucuronate + H+ + Nw 1689 (N-Dealkylated Safinamide)  (cytosol)
   Genes: 1181746.3.2168_56.peg

154. Sulfathiazole Glucuronide beta-glucuronidase
   H2O + Sulfathiazole Glucuronide → D-glucuronate + Sulfathiazole  (cytosol)
   Genes: 1181746.3.2168_56.peg

155. simvastatin-acyl-glucuronide beta-glucuronidase
   H2O + simvastatin-acyl-glucuronide → D-glucuronate + H+ + simvastatin dihydroxy acid form  (cytosol)
   Genes: 1181746.3.2168_56.peg

156. 2-Sulfamoylacetylphenol Glucuronide beta-glucuronidase
   H2O + 2-Sulfamoylacetylphenol Glucuronide → D-glucuronate + H+ + 2-Sulfamoylacetylphenol  (cytosol)
   Genes: 1181746.3.2168_56.peg

157. SN38 glucuronide beta-glucuronidase
   H2O + SN38 glucuronide → D-glucuronate + H+ + SN-38  (cytosol)
   Genes: 1181746.3.2168_56.peg

158. Sulfinpyrazone Glucuronide beta-glucuronidase
   H2O + Sulfinpyrazone Glucuronide → D-glucuronate + Sulfinpyrazone  (cytosol)
   Genes: 1181746.3.2168_56.peg

159. Sulfinpyrazone Sulfone Glucuronide beta-glucuronidase
   H2O + Sulfinpyrazone Sulfone Glucuronide → D-glucuronate + Sulfinpyrazone Sulfone  (cytosol)
   Genes: 1181746.3.2168_56.peg

160. Sitagliptin M3 (Ether Glucuronide Conjugate Of A Hydroxylated Derivative) beta-glucuronidase
   H2O + Sitagliptin M3 (Ether Glucuronide Conjugate Of A Hydroxylated Derivative) → D-glucuronate + Sitagliptin  (cytosol)
   Genes: 1181746.3.2168_56.peg

161. Sitagliptin M4 (N-Carbomyl Glucuronide Conjugate) beta-glucuronidase
   H2O + H+ + Sitagliptin M4 (N-Carbomyl Glucuronide Conjugate) → CO2 + D-glucuronate + Sitagliptin  (cytosol)
   Genes: 1181746.3.2168_56.peg

162. S-4-Hydroxywarfarin Glucuronate beta-glucuronidase
   S-4-Hydroxywarfarin Glucuronate + H2O → S-4-Hydroxywarfarin + D-glucuronate + 2 H+  (cytosol)
   Genes: 1181746.3.2168_56.peg

163. S-6-Hydroxywarfarin Glucuronate beta-glucuronidase
   S-6-Hydroxywarfarin Glucuronate + H2O → S-6-Hydroxywarfarin + D-glucuronate + 2 H+  (cytosol)
   Genes: 1181746.3.2168_56.peg

164. N-(2-Methyl-3-Chlorophenyl)-Anthranilic Acid beta-glucuronidase
   H2O + N-(2-Methyl-3-Chlorophenyl)-Anthranilic Acid → D-glucuronate + H+ + Tolfenamic Acid  (cytosol)
   Genes: 1181746.3.2168_56.peg

165. Troglitazone Glucuronide beta-glucuronidase
   H2O + Troglitazone Glucuronide → D-glucuronate + Troglitazone  (cytosol)
   Genes: 1181746.3.2168_56.peg

166. NAD(P) transhydrogenase, periplasmatic, EC 1.6.1.1
   2 H+ [periplasm] + NADH [cytosol] + NADP+ [cytosol] → 2 H+ [cytosol] + NAD+ [cytosol] + NADPH [cytosol]

167. N-(2-Hydroxymethyl-3-Chlorophenyl)-Anthranilic Acid beta-glucuronidase
   H2O + N-(2-Hydroxymethyl-3-Chlorophenyl)-Anthranilic Acid → D-glucuronate + H+ + Tolfenamic Acid 2  (cytosol)
   Genes: 1181746.3.2168_56.peg

168. N-(2-Hydroxymethyl-3-Chloro-4-Hydroxyphenyl)-Anthranilic Acid beta-glucuronidase
   H2O + N-(2-Hydroxymethyl-3-Chloro-4-Hydroxyphenyl)-Anthranilic Acid → D-glucuronate + H+ + Tolfenamic Acid 2A  (cytosol)
   Genes: 1181746.3.2168_56.peg

169. N-(2-Formyl-3-Chlorophenyl) Anthranilic Acid beta-glucuronidase
   H2O + N-(2-Formyl-3-Chlorophenyl) Anthranilic Acid → D-glucuronate + H+ + Tolfenamic Acid 3  (cytosol)
   Genes: 1181746.3.2168_56.peg

170. Tolfenamic Acid M4A beta-glucuronidase
   H2O + Tolfenamic Acid M4A → D-glucuronate + H+ + Tolfenamic Acid 1A  (cytosol)
   Genes: 1181746.3.2168_56.peg

171. N-(2-Methyl-3- Chloro-4-Hydroxyphenyl)-Anthranilic Acid beta-glucuronidase
   H2O + N-(2-Methyl-3- Chloro-4-Hydroxyphenyl)-Anthranilic Acid → D-glucuronate + H+ + Tolfenamic Acid 1A  (cytosol)
   Genes: 1181746.3.2168_56.peg

172. Tolfenamic Acid M5A beta-glucuronidase
   H2O + Tolfenamic Acid M5A → D-glucuronate + Tolfenamic Acid 1B  (cytosol)
   Genes: 1181746.3.2168_56.peg

173. Tolfenamic Acid M5B beta-glucuronidase
   H2O + Tolfenamic Acid M5B → D-glucuronate + N-(2-Methyl-3-Chloro-5-Hydroxyphenyl)-Anthranilic Acid  (cytosol)
   Genes: 1181746.3.2168_56.peg

174. N-(2-Methyl-3-Chloro-5-Hydroxyphenyl)-Anthranilic Acid beta-glucuronidase
   H2O + N-(2-Methyl-3-Chloro-5-Hydroxyphenyl)-Anthranilic Acid → D-glucuronate + H+ + Tolfenamic Acid 1B  (cytosol)
   Genes: 1181746.3.2168_56.peg

175. N-(2-Carboxy-3-Chlorophenyl)-Anthranilic Acid beta-glucuronidase
   H2O + N-(2-Carboxy-3-Chlorophenyl)-Anthranilic Acid → D-glucuronate + H+ + Tolfenamic Acid 4  (cytosol)
   Genes: 1181746.3.2168_56.peg

176. N-(2-Methyl-3-Chloro-4-Metoxyphenyl)-Anthranilic Acid beta-glucuronidase
   H2O + N-(2-Methyl-3-Chloro-4-Metoxyphenyl)-Anthranilic Acid → D-glucuronate + H+ + Tolfenamic Acid 1X  (cytosol)
   Genes: 1181746.3.2168_56.peg

177. Telmisartan Glucuronide beta-glucuronidase
   H2O + Telmisartan Glucuronide → D-glucuronate + H+ + Telmisartan  (cytosol)
   Genes: 1181746.3.2168_56.peg

178. Tolcapone N-Acetyl Amino Glucuronide beta-glucuronidase
   H2O + Tolcapone N-Acetyl Amino Glucuronide → D-glucuronate + Tolcapone N-Acetyl Amino Metabolite  (cytosol)
   Genes: 1181746.3.2168_56.peg

179. Tolcapone Amine Glucuronide beta-glucuronidase
   H2O + Tolcapone Amine Glucuronide → D-glucuronate + Tolcapone Amine Derivative  (cytosol)
   Genes: 1181746.3.2168_56.peg

180. Tolcapone 3-Beta-D-Glucuronide beta-glucuronidase
   H2O + Tolcapone 3-Beta-D-Glucuronide → D-glucuronate + Tolcapone  (cytosol)
   Genes: 1181746.3.2168_56.peg

181. Tempol 1-O-Glucuronide And 4-O-Glucoside beta-glucuronidase
   H2O + Tempol 1-O-Glucuronide And 4-O-Glucoside → D-glucuronate + H+ + Tempol 4-O-Glucoside  (cytosol)
   Genes: 1181746.3.2168_56.peg

182. Tempol 4-O-Glucuronide beta-glucuronidase
   H2O + Tempol 4-O-Glucuronide → D-glucuronate + H+ + Tempol Hydroxylamine  (cytosol)
   Genes: 1181746.3.2168_56.peg

183. thiomethyl-sulphoxide-acetaminophen-glucuronide beta-glucuronidase
   H2O + thiomethyl-sulphoxide-acetaminophen-glucuronide → D-glucuronate + thiomethyl-sulphoxide-conjugate-acetaminophen  (cytosol)
   Genes: 1181746.3.2168_56.peg

184. Eltrombopag M3 (Glucuronide Conjugate) beta-glucuronidase
   2 S-Adenosyl-L-homocysteine + Eltrombopag M3 (Glucuronide Conjugate) + 4 H+ + 2 NADH → 2 S-Adenosyl-L-methionine + D-glucuronate + 2 NAD+ + Sb-611855 (Intermediate Of M3)  (cytosol)
   Genes: 1181746.3.2168_56.peg

185. glucuronide-conjugate of 3-methoxy-acetaminophen beta-glucuronidase
   S-Adenosyl-L-methionine + glucuronide-conjugate of 3-methoxy-acetaminophen + H2O → 3-methoxy-acetaminophen + S-Adenosyl-L-homocysteine + D-glucuronate + H+  (cytosol)
   Genes: 1181746.3.2168_56.peg